Tyrosine metabolism in Escherichia coli KTE144
Subsystem of AGORA2 Escherichia coli KTE144, a genome-scale metabolic model of Escherichia coli KTE144, version 2.01. It holds 18 reactions and 30 genes.

1. 3, 4-Dihydroxyphenylethyleneglycol:NAD+ Oxidoreductase, EC 1.1.1.1
   3,4-Dihydroxymandelaldehyde + H+ + NADH <-> 3,4-Dihydroxyphenylethyleneglycol + NAD+  (cytosol)
   Genes: WP_001058802.1 or A1YY_RS05140 or WP_001600926.1 or A1YY_RS03695 or A1YY_RS21645 or A1YY_RS15715 or A1YY_RS17065 or A1YY_RS01765

2. 3-Hydroxyphenylacetate,NADH:oxygen oxidoreductase (3-hydroxylating), EC 1.14.13.3
   3-Hydroxyphenylacetate + H+ + NADH + O2 -> (3,4-dihydroxyphenyl)acetate + H2O + NAD+  (cytosol)
   Genes: A1YY_RS01525

3. 3,4-dihydroxyphenylacetate 2,3-dioxygenase, EC 1.13.11.15
   (3,4-dihydroxyphenyl)acetate + O2 -> 5-Carboxymethyl-2-hydroxymuconate semialdehyde + H+  (cytosol)
   Genes: (WP_001600953.1 or A1YY_RS01495) or (A1YY_RS01495 or WP_001600953.1)

4. 4 carboxy 2 hydroxymuconate 6 semialdehyde dehydrogenase, EC 1.1.1.312
   5-Carboxymethyl-2-hydroxymuconate semialdehyde + H2O + NAD+ -> 5-Carboxymethyl-2-hydroxymuconate + 2 H+ + NADH  (cytosol)
   Genes: WP_000757512.1 or A1YY_RS01490

5. 5 carboxymethyl 2 hydroxymuconate delta isomerase, EC 5.3.3.10
   5-Carboxymethyl-2-hydroxymuconate <-> 5-Carboxy-2-oxohept-3-enedioate  (cytosol)
   Genes: A1YY_RS01500

6. 5 carboxy 2 oxohept 3 enedioate decarboxylation, EC 4.1.1.68
   5-Carboxy-2-oxohept-3-enedioate + H+ -> 2-Hydroxyhepta-2-4-dienedioate + CO2  (cytosol)
   Genes: A1YY_RS01485

7. 2-hydroxyhepta-2,4-diene-1,7-dioate isomerase, EC 4.1.1.68
   2-Hydroxyhepta-2-4-dienedioate <-> 2-Oxohept-3-ene-1,7-dioate  (cytosol)
   Genes: A1YY_RS01485

8. 2-oxo-hept-3-ene-1,7-dioate hydratase, EC 4.2.1.-
   2-Oxohept-3-ene-1,7-dioate + H2O -> 2,4-Dihydroxyhept-2-enedioate  (cytosol)
   Genes: WP_000459750.1 or A1YY_RS01505

9. 2,4-dihydroxyhept-2-ene-1,7-dioic acid aldolase, EC 4.1.2.52
   2,4-Dihydroxyhept-2-enedioate -> Pyruvate + Succinic semialdehyde  (cytosol)
   Genes: A1YY_RS01510

10. Arogenate dehydrogenase (NAD+), EC 1.3.1.43
   L-Arogenate + NAD+ <-> CO2 + NADH + L-tyrosine  (cytosol)
   Genes: 1182724.3.2523_10_23.peg

11. 2-iminoacetate synthase
   S-Adenosyl-L-methionine + NADPH + L-tyrosine <-> 5-Deoxyadenosine + H+ + Iminoglycine + L-methionine + NADP+ + p-Cresol  (cytosol)
   Genes: 1182724.3.3969.peg

12. Tyrosine Transaminase, EC 2.6.1.1, 2.6.1.5, 2.6.1.57, 2.6.1.9
   2-Oxoglutarate + L-tyrosine <-> 3-(4-hydroxyphenyl)pyruvate + L-glutamate  (cytosol)
   Genes: 1182724.3.1306_21.peg or 1182724.3.1874_20.peg or 1182724.3.2577_21.peg or 1182724.3.4040_16.peg or 1182724.3.4311_21.peg or 1182724.3.750_21.peg

13. 4-Hydroxyphenylpyruvate:oxygen oxidoreductase (decarboxylating)
   2 3-(4-hydroxyphenyl)pyruvate + O2 -> 2 4-hydroxyphenylacetate + 2 CO2  (cytosol)
   Genes: WP_000815339.1

14. 4-hydroxyphenylacetate,nadh[c]:oxygen oxidoreductase (3-hydroxylating), EC 1.14.13.3
   4-hydroxyphenylacetate + H+ + NADH + O2 -> (3,4-dihydroxyphenyl)acetate + H2O + NAD+  (cytosol)
   Genes: A1YY_RS01525

15. 3-Maleylpyruvate cis-trans-isomerase
   Maleylpyruvate <-> 3-Fumarylpyruvate  (cytosol)
   Genes: WP_000861334.1

16. prephenate dehydrogenase, EC 1.3.1.12
   NAD+ + Prephenate -> 3-(4-hydroxyphenyl)pyruvate + CO2 + NADH  (cytosol)
   Genes: 1182724.3.2523_10_23.peg

17. PrephenateNADP+ oxidoreductase(decarboxylating), EC 1.3.1.13
   NADP+ + Prephenate -> 3-(4-hydroxyphenyl)pyruvate + CO2 + NADPH  (cytosol)
   Genes: A1YY_RS10090

18. Tyramine:Oxygen Oxidoreductase (Deaminating) (Flavin-Containing) (Cytosol), EC 1.4.3.21, 1.4.3.4, 1.4.9.2, 1.4.99.4
   H2O + O2 + Tyramine -> (4-hydroxyphenyl)acetaldehyde + Hydrogen peroxide + Ammonium  (cytosol)
   Genes: A1YY_RS16120